One subsystem of AGORA2 Blautia torques ERR1022404, a genome-scale metabolic model of Blautia torques ERR1022404, version 2.01: 11 reactions and 19 genes.

- N6-(1,2-Dicarboxyethyl)-AMP <=> AMP + Fumarate in the cytosol. adenylsuccinate lyase (EC 4.3.2.2), encoded by ERR1022404.contigs.RAST.CDS.2843 or ERR1022404.contigs.RAST.CDS.1584. Rhea 16856; KEGG R01083; MetaNetX MNXR95493.
- (S)-2-[5-Amino-1-(5-phospho-D-ribosyl)imidazole-4-carboxamido]succinate <=> 5-Amino-1-(5-Phospho-D-ribosyl)imidazole-4-carboxamide + Fumarate in the cytosol. adenylosuccinate lyase (EC 4.3.2.2), encoded by ERR1022404.contigs.RAST.CDS.2843 or ERR1022404.contigs.RAST.CDS.1584. MetaNetX MNXR95494.
- 10-Formyltetrahydrofolate + 5-Amino-1-(5-Phospho-D-ribosyl)imidazole-4-carboxamide <=> 5-Formamido-1-(5-phospho-D-ribosyl)imidazole-4-carboxamide + 5,6,7,8-Tetrahydrofolate in the cytosol. Phosphoribosylaminoimidazolecarboxamide Formyltransferase (EC 2.1.2.3), encoded by (ERR1022404.contigs.RAST.CDS.1587 or ERR1022404.contigs.RAST.CDS.243) and (ERR1022404.contigs.RAST.CDS.243 or ERR1022404.contigs.RAST.CDS.1587). Rhea 22195; KEGG R04560; MetaNetX MNXR95639.
- Water + IMP <=> 5-Formamido-1-(5-phospho-D-ribosyl)imidazole-4-carboxamide in the cytosol. IMP Cyclohydrolase (EC 2.1.2.3, 3.5.4.10), encoded by (ERR1022404.contigs.RAST.CDS.243 or ERR1022404.contigs.RAST.CDS.1587) and (ERR1022404.contigs.RAST.CDS.243 or ERR1022404.contigs.RAST.CDS.1587). Rhea 18448; KEGG R01127; MetaNetX MNXR100783.
- L-glutamine + Water + 5-Phospho-alpha-D-ribose 1-diphosphate => L-glutamate + Diphosphate + 5-Phospho-beta-D-ribosylamine in the cytosol. Glutamine Phosphoribosyldiphosphate Amidotransferase (EC 2.4.2.14), encoded by ERR1022404.contigs.RAST.CDS.2844 or ERR1022404.contigs.RAST.CDS.941. Rhea 14908; KEGG R01072; MetaNetX MNXR100287.
- ATP + Glycine + 5-Phospho-beta-D-ribosylamine => ADP + N1-(5-Phospho-D-ribosyl)glycinamide + proton + hydrogenphosphate in the cytosol. phosphoribosylglycinamide synthetase (EC 6.3.4.13), encoded by ERR1022404.contigs.RAST.CDS.6081 or ERR1022404.contigs.RAST.CDS.1586. MetaNetX MNXR69784.
- 10-Formyltetrahydrofolate + N1-(5-Phospho-D-ribosyl)glycinamide => N2-Formyl-N1-(5-phospho-D-ribosyl)glycinamide + proton + 5,6,7,8-Tetrahydrofolate in the cytosol. phosphoribosylglycinamide formyltransferase, irreversible (EC 2.1.2.2), encoded by ERR1022404.contigs.RAST.CDS.1589 or ERR1022404.contigs.RAST.CDS.6082. MetaNetX MNXR2551.
- ATP + N2-Formyl-N1-(5-phospho-D-ribosyl)glycinamide + L-glutamine + Water => ADP + 2-(Formamido)-N1-(5-phospho-D-ribosyl)acetamidine + L-glutamate + proton + hydrogenphosphate in the cytosol. Phosphoribosylformylglycinamidine Synthase (EC 6.3.5.3), encoded by unknown gene and (ERR1022404.contigs.RAST.CDS.1585 or ERR1022404.contigs.RAST.CDS.5894) and (ERR1022404.contigs.RAST.CDS.1585 or ERR1022404.contigs.RAST.CDS.5894). MetaNetX MNXR103165.
- ATP + 2-(Formamido)-N1-(5-phospho-D-ribosyl)acetamidine => ADP + 5-amino-1-(5-phospho-D-ribosyl)imidazole + 2 proton + hydrogenphosphate in the cytosol. phosphoribosylaminoimidazole synthase (EC 6.3.3.1), encoded by ERR1022404.contigs.RAST.CDS.1590 or ERR1022404.contigs.RAST.CDS.940 or ERR1022404.contigs.RAST.CDS.6083. MetaNetX MNXR103157.
- 5-amino-1-(5-phospho-D-ribosyl)imidazole + ATP + Bicarbonate => 5-amino-1-(5-phospho-D-ribosyl)imidazole-4-carboxylate + ADP + proton + hydrogenphosphate in the cytosol. Phosphoribosylaminoimidazole carboxylase (EC 4.1.1.21), encoded by (ERR1022404.contigs.RAST.CDS.942 or ERR1022404.contigs.RAST.CDS.6084) and unknown gene. MetaNetX MNXR79878.
- 5-amino-1-(5-phospho-D-ribosyl)imidazole-4-carboxylate + L-aspartate + ATP => (S)-2-[5-Amino-1-(5-phospho-D-ribosyl)imidazole-4-carboxamido]succinate + ADP + proton + hydrogenphosphate in the cytosol. phosphoribosylaminoimidazolesuccinocarboxamide synthase (EC 6.3.2.6), encoded by ERR1022404.contigs.RAST.CDS.5279 or ERR1022404.contigs.RAST.CDS.5445. MetaNetX MNXR103158.

Subsystem: Purine synthesis